One subsystem of Path2Models BMID000000140967, a genome-scale metabolic model of Thermaerobacter marianensis (strain ATCC 700841 / DSM 12885 / JCM 10246 / 7p75a): 1 reaction and 3 genes.
The model assigns no subsystems; reactions are grouped by the KEGG pathway of their KEGG reaction, so a group may be only a fragment of its pathway. Arrows are two-way because the pipeline did not curate directions.

reaction | equation | compartment | EC | gene rule | PMID
(1S,2R)-1-C-(indol-3-yl)glycerol 3-phosphate D-glyceraldehyde-3-phosphate-lyase | indole + D-glyceraldehyde 3-phosphate <=> (1S,2R)-1-C-(indol-3-yl)glycerol 3-phosphate(2-) | intracellular | 4.1.2.8, 4.2.1.20 | Tmar_1450 or MetaCyc_GHKT_1489_MONOMER or MetaCyc_GHKT_1490_MONOMER | -

Genes: Tmar_1450, MetaCyc_GHKT_1489_MONOMER, MetaCyc_GHKT_1490_MONOMER

Subsystem: Benzoxazinoid biosynthesis